Staphylococcus_aureus_subsp._aureus_N315_SEED_model (yw595/SEED): Formaldehyde assimilation: Ribulose monophosphate pathway
Organism: Staphylococcus aureus subsp. aureus N315
8 reactions and 8 genes.

1. D-Glucose-6-phosphate ketol-isomerase, EC 5.3.1.9
   D-glucose-6-phosphate <=> D-fructose-6-phosphate  (cytosol)
   Genes: peg.845

2. L-Glutamine:D-fructose-6-phosphate aminotransferase (hexose, EC 2.6.1.16
   L-Glutamine + D-fructose-6-phosphate <=> L-Glutamate + D-Glucosamine phosphate  (cytosol)
   Genes: peg.2030

3. D-Glucosamine-6-phosphate ketol-isomerase(deaminating), EC 3.5.99.6
   H2O + D-Glucosamine phosphate => NH3 + D-fructose-6-phosphate  (cytosol)
   Genes: peg.541

4. beta-D-Glucose 6-phosphate ketol-isomerase, EC 5.3.1.9
   beta-D-Glucose 6-phosphate <=> D-fructose-6-phosphate  (cytosol)
   Genes: peg.845

5. D-Glucose-6-phosphate:NADP+ 1-oxoreductase, EC 1.1.1.363, 1.1.1.49
   NADP + D-glucose-6-phosphate <=> NADPH + H+ + 6-phospho-D-glucono-1-5-lactone  (cytosol)
   Genes: peg.1381

6. 6-Phospho-D-glucono-1,5-lactone lactonohydrolase, EC 3.1.1.31
   H2O + 6-phospho-D-glucono-1-5-lactone <=> H+ + 6-Phospho-D-gluconate  (cytosol)
   Genes: peg.1790

7. 6-Phospho-D-gluconate:NADP+ 2-oxidoreductase (decarboxylating), EC 1.1.1.351, 1.1.1.44
   NADP + 6-Phospho-D-gluconate => NADPH + CO2 + D-Ribulose5-phosphate  (cytosol)
   Genes: peg.1387

8. D-Fructose-1,6-bisphosphate D-glyceraldehyde-3-phosphate-lyase, EC 4.1.2.13
   D-fructose-1,6-bisphosphate <=> Glycerone-phosphate + Glyceraldehyde3-phosphate  (cytosol)
   Genes: (peg.1994) or (peg.2486)

Genes: peg.845, peg.1381, peg.1994, peg.2486, peg.2030, peg.1387, peg.1790, peg.541